One subsystem of SRR9206247.asm1 (Gibbons-Lab/2021_microbiome_course_data), a genome-scale metabolic model of an organism or community that the file does not name: 106 reactions and 17 genes.
The model file names no subsystems; reactions are grouped by the subsystem or pathway that their identifiers have in BiGG, VMH, KEGG or MetaCyc, so a group may be only a fragment of its pathway.

reaction | equation | compartment | EC | gene rule | PMID
2-acyl-glycerophospho-ethanolamine acyltransferase (n-C14:0) | 2-Acyl-sn-glycero-3-phosphoethanolamine (n-C14:0) + ATP + Tetradecanoate (n-C14:0) -> AMP + Phosphatidylethanolamine (ditetradecanoyl, n-C14:0) + Diphosphate | cytosol | - | k141_130_193 or k141_135_2 | -
2-acyl-glycerophospho-ethanolamine acyltransferase (n-C16:0) | 2-Acyl-sn-glycero-3-phosphoethanolamine (n-C16:0) + ATP + Hexadecanoate (n-C16:0) -> AMP + Phosphatidylethanolamine (dihexadecanoyl, n-C16:0) + Diphosphate | cytosol | 2.3.1.40 | k141_130_193 or k141_135_2 | -
2-acyl-glycerophospho-ethanolamine acyltransferase (n-C18:0) | 2-Acyl-sn-glycero-3-phosphoethanolamine (n-C18:0) + ATP + Octadecanoate (n-C18:0) -> AMP + Phosphatidylethanolamine (dioctadecanoyl, n-C18:0) + Diphosphate | cytosol | 2.3.1.40 | k141_130_193 or k141_135_2 | -
2-acyl-glycerophospho-ethanolamine acyltransferase (n-C18:1) | 2-Acyl-sn-glycero-3-phosphoethanolamine (n-C18:1) + ATP + Octadecenoate (n-C18:1) -> AMP + Phosphatidylethanolamine (dioctadec-11-enoyl, n-C18:1) + Diphosphate | cytosol | - | k141_130_193 or k141_135_2 | -
2-acyl-glycerophospho-glycerol acyltransferase (n-C16:0) | 2-Acyl-sn-glycero-3-phosphoglycerol (n-C16:0) + ATP + Hexadecanoate (n-C16:0) -> AMP + Phosphatidylglycerol (dihexadecanoyl, n-C16:0) + Diphosphate | cytosol | - | k141_130_193 or k141_135_2 | -
Cardiolipin synthase (n-C16:0) | 2 Phosphatidylglycerol (dihexadecanoyl, n-C16:0) <-> Cardiolipin (tetrahexadecanoyl, n-C16:0) + Glycerol | cytosol | - | k141_182_15 | -
CLS | CDP-1,2-dihexadecanoylglycerol + Phosphatidylglycerol (dihexadecanoyl, n-C16:0) <-> Cardiolipin (tetrahexadecanoyl, n-C16:0) + CMP + H+ | cytosol | - | - | -
2-acyl-glycerophospho-glycerol acyltransferase (n-C18:1) | 2-Acyl-sn-glycero-3-phosphoglycerol (n-C18:1) + ATP + Octadecenoate (n-C18:1) -> AMP + Phosphatidylglycerol (dioctadec-11-enoyl, n-C18:1) + Diphosphate | cytosol | - | k141_130_193 or k141_135_2 | -
Acyl-(acyl carrier protein):phosphate acyltransferase (C12:0) | Dodecanoyl-ACP (n-C12:0ACP) + H+ + Phosphate -> Acyl carrier protein + Dodecanoly-phosphate (n-C12:0) | cytosol | - | k141_91_26 | -
Acylphosphatase (C12:0) | Dodecanoly-phosphate (n-C12:0) + H2O -> Dodecanoate (n-C12:0) + 2 H+ + Phosphate | cytosol | - | - | -
2-acyl-glycerophospho-ethanolamine acyltransferase (n-C12:0) | 2-Acyl-sn-glycero-3-phosphoethanolamine (n-C12:0) + ATP + Dodecanoate (n-C12:0) -> AMP + Phosphatidylethanolamine (didodecanoyl, n-C12:0) + Diphosphate | cytosol | - | k141_130_193 or k141_135_2 | -
2-acyl-glycerophospho-glycerol acyltransferase (n-C12:0) | 2-Acyl-sn-glycero-3-phosphoglycerol (n-C12:0) + ATP + Dodecanoate (n-C12:0) -> AMP + Phosphatidylglycerol (didodecanoyl, n-C12:0) + Diphosphate | cytosol | - | k141_130_193 or k141_135_2 | -
Acyl-(acyl carrier protein):phosphate acyltransferase (C14:1) | H+ + Phosphate + Cis-tetradec-7-enoyl-[acyl-carrier protein] (n-C14:1) -> Acyl carrier protein + Tetradecanoyl-phosphate (n-C14:1) | cytosol | - | k141_91_26 | -
Acylphosphatase (C14:1) | H2O + Tetradecanoyl-phosphate (n-C14:1) -> 2 H+ + Phosphate + Tetradecenoate (n-C14:1) | cytosol | - | - | -
2-acyl-glycerophospho-ethanolamine acyltransferase (n-C14:1) | 2-Acyl-sn-glycero-3-phosphoethanolamine (n-C14:1) + ATP + Tetradecenoate (n-C14:1) -> AMP + Phosphatidylethanolamine (ditetradec-7-enoyl, n-C14:1) + Diphosphate | cytosol | - | k141_130_193 or k141_135_2 | -
2-acyl-glycerophospho-glycerol acyltransferase (n-C14:1) | 2-Acyl-sn-glycero-3-phosphoglycerol (n-C14:1) + ATP + Tetradecenoate (n-C14:1) -> AMP + Phosphatidylglycerol (ditetradec-7-enoyl, n-C14:1) + Diphosphate | cytosol | - | k141_130_193 or k141_135_2 | -
Acyl-(acyl carrier protein):phosphate acyltransferase (C16:1) | H+ + Cis-hexadec-9-enoyl-[acyl-carrier protein] (n-C16:1) + Phosphate -> Acyl carrier protein + Hexadecanoyl-phosphate (n-C16:1) | cytosol | - | k141_91_26 | -
Acyl-phosphate:glycerol-3-phosphate acyltransferase (C16:1) | Glycerol 3-phosphate + Hexadecanoyl-phosphate (n-C16:1) -> 1-hexadec-9-enoyl-sn-glycerol 3-phosphate + H+ + Phosphate | cytosol | - | - | -
1-hexadec-7-enoyl-sn-glycerol 3-phosphate O-acyltransferase (n-C16:1) | 1-hexadec-9-enoyl-sn-glycerol 3-phosphate + Cis-hexadec-9-enoyl-[acyl-carrier protein] (n-C16:1) -> Acyl carrier protein + 1,2-dihexadec-9-enoyl-sn-glycerol 3-phosphate | cytosol | 2.3.1.51 | k141_127_10 | -
CDP-diacylglycerol synthetase (n-C16:1) | CTP + H+ + 1,2-dihexadec-9-enoyl-sn-glycerol 3-phosphate -> CDP-1,2-dihexadec-9-enoylglycerol + Diphosphate | cytosol | 2.7.7.41 | k141_105_58 or k141_33_19 | -
Phosphatidylglycerol synthase (n-C16:1) | CDP-1,2-dihexadec-9-enoylglycerol + Glycerol 3-phosphate -> CMP + H+ + Phosphatidylglycerophosphate (dihexadec-9-enoyl, n-C16:1) | cytosol | 2.7.8.5 | - | -
Phosphatidylglycerol phosphate phosphatase (n-C16:1) | H2O + Phosphatidylglycerophosphate (dihexadec-9-enoyl, n-C16:1) -> Phosphatidylglycerol (dihexadec-9-enoyl, n-C16:1) + Phosphate | cytosol | 3.1.3.27 | k141_111_139 | -
Phosphatidylserine syntase (n-C16:1) | CDP-1,2-dihexadec-9-enoylglycerol + L-Serine -> CMP + H+ + Phosphatidylserine (dihexadec-9-enoyl, n-C16:1) | cytosol | 2.7.8.8 | k141_130_129 | -
Phosphatidylserine decarboxylase (n-C16:1) | H+ + Phosphatidylserine (dihexadec-9-enoyl, n-C16:1) -> CO2 + Phosphatidylethanolamine (dihexadec-9enoyl, n-C16:1) | cytosol | 4.1.1.65 | k141_130_130 | -
Diacylglycerol kinase (n-C12:0) | 1,2-Diacyl-sn-glycerol (didodecanoyl, n-C12:0) + ATP -> ADP + H+ + 1,2-didodecanoyl-sn-glycerol 3-phosphate | cytosol | - | - | -
CDP-diacylglycerol synthetase (n-C12:0) | CTP + H+ + 1,2-didodecanoyl-sn-glycerol 3-phosphate -> CDP-1,2-didodecanoylglycerol + Diphosphate | cytosol | 2.7.7.41 | k141_105_58 or k141_33_19 | -
Phosphatidylglycerol synthase (n-C12:0) | CDP-1,2-didodecanoylglycerol + Glycerol 3-phosphate -> CMP + H+ + Phosphatidylglycerophosphate (didodecanoyl, n-C12:0) | cytosol | 2.7.8.5 | - | -
Phosphatidylglycerol phosphate phosphatase (n-C14:0) | H2O + Phosphatidylglycerophosphate (didodecanoyl, n-C12:0) -> Phosphatidylglycerol (didodecanoyl, n-C12:0) + Phosphate | cytosol | 3.1.3.27 | k141_111_139 | -
Phosphatidylserine syntase (n-C12:0) | CDP-1,2-didodecanoylglycerol + L-Serine -> CMP + H+ + Phosphatidylserine (didodecanoyl, n-C12:0) | cytosol | 2.7.8.8 | k141_130_129 | -
Phosphatidylserine decarboxylase (n-C12:0) | H+ + Phosphatidylserine (didodecanoyl, n-C12:0) -> CO2 + Phosphatidylethanolamine (didodecanoyl, n-C12:0) | cytosol | 4.1.1.65 | k141_130_130 | -
Diacylglycerol kinase (n-C14:0) | 1,2-Diacyl-sn-glycerol (ditetradecanoyl, n-C14:0) + ATP -> ADP + H+ + 1,2-ditetradecanoyl-sn-glycerol 3-phosphate | cytosol | - | - | -
CDP-diacylglycerol synthetase (n-C14:0) | CTP + H+ + 1,2-ditetradecanoyl-sn-glycerol 3-phosphate -> CDP-1,2-ditetradecanoylglycerol + Diphosphate | cytosol | 2.7.7.41 | k141_105_58 or k141_33_19 | -
Phosphatidylglycerol synthase (n-C14:0) | CDP-1,2-ditetradecanoylglycerol + Glycerol 3-phosphate -> CMP + H+ + Phosphatidylglycerophosphate (ditetradecanoyl, n-C14:0) | cytosol | - | - | -
Phosphatidylglycerol phosphate phosphatase (n-C14:0) | H2O + Phosphatidylglycerophosphate (ditetradecanoyl, n-C14:0) -> Phosphatidylglycerol (ditetradecanoyl, n-C14:0) + Phosphate | cytosol | - | k141_111_139 | -
Diacylglycerol kinase (n-C14:1) | 1,2-Diacyl-sn-glycerol (ditetradec-7-enoyl, n-C14:1) + ATP -> ADP + H+ + 1,2-ditetradec-7-enoyl-sn-glycerol 3-phosphate | cytosol | - | - | -
CDP-diacylglycerol synthetase (n-C14:1) | CTP + H+ + 1,2-ditetradec-7-enoyl-sn-glycerol 3-phosphate -> CDP-1,2-ditetradec-7-enoylglycerol + Diphosphate | cytosol | 2.7.7.41 | k141_105_58 or k141_33_19 | -
Phosphatidylglycerol synthase (n-C14:1) | CDP-1,2-ditetradec-7-enoylglycerol + Glycerol 3-phosphate -> CMP + H+ + Phosphatidylglycerophosphate (ditetradec-7-enoyl, n-C14:1) | cytosol | - | - | -
Phosphatidylglycerol phosphate phosphatase (n-C14:1) | H2O + Phosphatidylglycerophosphate (ditetradec-7-enoyl, n-C14:1) -> Phosphatidylglycerol (ditetradec-7-enoyl, n-C14:1) + Phosphate | cytosol | - | k141_111_139 | -
Phosphatidylserine syntase (n-C14:1) | CDP-1,2-ditetradec-7-enoylglycerol + L-Serine -> CMP + H+ + Phosphatidylserine (ditetradec-7-enoyl, n-C14:1) | cytosol | - | k141_130_129 | -
Phosphatidylserine decarboxylase (n-C14:1) | H+ + Phosphatidylserine (ditetradec-7-enoyl, n-C14:1) -> CO2 + Phosphatidylethanolamine (ditetradec-7-enoyl, n-C14:1) | cytosol | - | k141_130_130 | -
Diacylglycerol kinase (n-C16:0) | 1,2-Diacyl-sn-glycerol (dihexadecanoyl, n-C16:0) + ATP -> ADP + H+ + 1,2-dihexadecanoyl-sn-glycerol 3-phosphate | cytosol | 2.7.1.107 | - | -
CDP-diacylglycerol synthetase (n-C16:0) | CTP + H+ + 1,2-dihexadecanoyl-sn-glycerol 3-phosphate -> CDP-1,2-dihexadecanoylglycerol + Diphosphate | cytosol | 2.7.7.41 | k141_105_58 or k141_33_19 | -
Phosphatidylglycerol synthase (n-C16:0) | CDP-1,2-dihexadecanoylglycerol + Glycerol 3-phosphate -> CMP + H+ + Phosphatidylglycerophosphate (dihexadecanoyl, n-C16:0) | cytosol | 2.7.8.5 | k141_111_137 | -
Phosphatidylglycerol phosphate phosphatase (n-C16:0) | H2O + Phosphatidylglycerophosphate (dihexadecanoyl, n-C16:0) -> Phosphatidylglycerol (dihexadecanoyl, n-C16:0) + Phosphate | cytosol | 3.1.3.27 | k141_111_139 | -
Diacylglycerol kinase (n-C16:1) | 1,2-Diacyl-sn-glycerol (dihexadec-9-enoyl, n-C16:1) + ATP -> ADP + H+ + 1,2-dihexadec-9-enoyl-sn-glycerol 3-phosphate | cytosol | - | - | -
Diacylglycerol kinase (n-C18:0) | 1,2-Diacyl-sn-glycerol (dioctadecanoyl, n-C18:0) + ATP -> ADP + H+ + 1,2-dioctadecanoyl-sn-glycerol 3-phosphate | cytosol | - | - | -
CDP-diacylglycerol synthetase (n-C18:0) | CTP + H+ + 1,2-dioctadecanoyl-sn-glycerol 3-phosphate -> CDP-1,2-dioctadecanoylglycerol + Diphosphate | cytosol | 2.7.7.41 | k141_105_58 or k141_33_19 | -
Phosphatidylglycerol synthase (n-C18:0) | CDP-1,2-dioctadecanoylglycerol + Glycerol 3-phosphate -> CMP + H+ + Phosphatidylglycerophosphate (dioctadecanoyl, n-C18:0) | cytosol | 2.7.8.5 | - | -
Phosphatidylglycerol phosphate phosphatase (n-C18:0) | H2O + Phosphatidylglycerophosphate (dioctadecanoyl, n-C18:0) -> Phosphatidylglycerol (dioctadecanoyl, n-C18:0) + Phosphate | cytosol | 3.1.3.27 | k141_111_139 | -
Diacylglycerol kinase (n-C18:1) | 1,2-Diacyl-sn-glycerol (dioctadec-11-enoyl, n-C18:1) + ATP -> ADP + H+ + 1,2-dioctadec-11-enoyl-sn-glycerol 3-phosphate | cytosol | - | - | -
CDP-diacylglycerol synthetase (n-C18:1) | CTP + H+ + 1,2-dioctadec-11-enoyl-sn-glycerol 3-phosphate -> CDP-1,2-dioctadec-11-enoylglycerol + Diphosphate | cytosol | 2.7.7.41 | k141_105_58 or k141_33_19 | -
Phosphatidylglycerol synthase (n-C18:1) | CDP-1,2-dioctadec-11-enoylglycerol + Glycerol 3-phosphate -> CMP + H+ + Phosphatidylglycerophosphate (dioctadec-11-enoyl, n-C18:1) | cytosol | 2.7.8.5 | - | -
Phosphatidylglycerol phosphate phosphatase (n-C18:1) | H2O + Phosphatidylglycerophosphate (dioctadec-11-enoyl, n-C18:1) -> Phosphatidylglycerol (dioctadec-11-enoyl, n-C18:1) + Phosphate | cytosol | 3.1.3.27 | k141_111_139 | -
Glycerol 3 phosphate dehydrogenase  NAD | Dihydroxyacetone phosphate + H+ + NADH <-> Glycerol 3-phosphate + NAD+ | cytosol | 1.1.1.8, 1.1.1.94 | k141_174_74 | -
Glycerol-3-phosphate acyltransferase (C12:0) | Dodecanoyl-ACP (n-C12:0ACP) + Glycerol 3-phosphate -> 1-dodecanoyl-sn-glycerol 3-phosphate + Acyl carrier protein | cytosol | 2.3.1.15 | k141_91_26 | -
1-tetradecanoyl-sn-glycerol 3-phosphate O-acyltransferase (n-C12:0) | 1-dodecanoyl-sn-glycerol 3-phosphate + Dodecanoyl-ACP (n-C12:0ACP) -> Acyl carrier protein + 1,2-didodecanoyl-sn-glycerol 3-phosphate | cytosol | 2.3.1.51 | k141_127_10 | -
Glycerol-3-phosphate acyltransferase (C14:1) | Glycerol 3-phosphate + Cis-tetradec-7-enoyl-[acyl-carrier protein] (n-C14:1) -> 1-tetradec-7-enoyl-sn-glycerol 3-phosphate + Acyl carrier protein | cytosol | 2.3.1.15 | k141_91_26 | -
1-tetradec-7-enoyl-sn-glycerol 3-phosphate O-acyltransferase (n-C14:1) | 1-tetradec-7-enoyl-sn-glycerol 3-phosphate + Cis-tetradec-7-enoyl-[acyl-carrier protein] (n-C14:1) -> Acyl carrier protein + 1,2-ditetradec-7-enoyl-sn-glycerol 3-phosphate | cytosol | 2.3.1.51 | k141_127_10 | -
Glycerol-3-phosphate acyltransferase (C16:1) | Glycerol 3-phosphate + Cis-hexadec-9-enoyl-[acyl-carrier protein] (n-C16:1) -> 1-hexadec-9-enoyl-sn-glycerol 3-phosphate + Acyl carrier protein | cytosol | 2.3.1.15 | k141_91_26 | -
Lysophospholipase L2 (2-acylglycerophosphoethanolamine, n-C12:0) | 2-Acyl-sn-glycero-3-phosphoethanolamine (n-C12:0) + H2O -> Dodecanoate (n-C12:0) + Sn-Glycero-3-phosphoethanolamine + H+ | cytosol | - | - | -
Glycerophosphodiester phosphodiesterase (Glycerophosphoethanolamine) | Sn-Glycero-3-phosphoethanolamine + H2O -> Ethanolamine + Glycerol 3-phosphate + H+ | cytosol | 3.1.4.2, 3.1.4.46 | k141_126_8 or k141_127_47 or k141_163_8 or k141_77_26 | -
Lysophospholipase L2 (2-acylglycerophosphoethanolamine, n-C14:1) | 2-Acyl-sn-glycero-3-phosphoethanolamine (n-C14:1) + H2O -> Sn-Glycero-3-phosphoethanolamine + H+ + Tetradecenoate (n-C14:1) | cytosol | - | - | -
Lysophospholipase L2 (2-acylglycerophosphoethanolamine, n-C16:1) | 2-Acyl-sn-glycero-3-phosphoethanolamine (n-C16:1) + H2O -> Sn-Glycero-3-phosphoethanolamine + H+ + Hexadecenoate (n-C16:1) | cytosol | - | - | -
2-acyl-glycerophospho-ethanolamine acyltransferase (n-C16:1) | 2-Acyl-sn-glycero-3-phosphoethanolamine (n-C16:1) + ATP + Hexadecenoate (n-C16:1) -> AMP + Phosphatidylethanolamine (dihexadec-9enoyl, n-C16:1) + Diphosphate | cytosol | - | k141_130_193 or k141_135_2 | -
2-acyl-glycerophospho-glycerol acyltransferase (n-C16:1) | 2-Acyl-sn-glycero-3-phosphoglycerol (n-C16:1) + ATP + Hexadecenoate (n-C16:1) -> AMP + Phosphatidylglycerol (dihexadec-9-enoyl, n-C16:1) + Diphosphate | cytosol | - | k141_130_193 or k141_135_2 | -
Lysophospholipase L2 (2-acylglycerophosphoglycerol, n-C16:1) | 2-Acyl-sn-glycero-3-phosphoglycerol (n-C16:1) + H2O -> Glycerophosphoglycerol + H+ + Hexadecenoate (n-C16:1) | cytosol | - | - | -
Glycerophosphodiester phosphodiesterase (Glycerophosphoglycerol) | Glycerophosphoglycerol + H2O -> Glycerol 3-phosphate + Glycerol + H+ | cytosol | 3.1.4.46 | k141_126_8 or k141_163_8 or k141_77_26 | -
Phosphatidylglycerol phosphate phosphatase (periplasm, n-C14:0) | H2O + Phosphatidylglycerophosphate (didodecanoyl, n-C12:0) -> Phosphatidylglycerol (didodecanoyl, n-C12:0) + Phosphate | periplasm | 3.1.3.27 | k141_111_139 | -
Cardiolipin synthase (periplasmic, n-C12:0) | 2 Phosphatidylglycerol (didodecanoyl, n-C12:0) <-> Cardiolipin (tetradodecanoyl, n-C12:0) + Glycerol | periplasm | - | k141_182_15 or k141_97_18 | -
Cardiolipin hydrolase (periplasm, n-C12:0) | Cardiolipin (tetradodecanoyl, n-C12:0) + H2O -> H+ + 1,2-didodecanoyl-sn-glycerol 3-phosphate + Phosphatidylglycerol (didodecanoyl, n-C12:0) | periplasm | - | - | -
Phosphatidate phosphatase (periplasmic, n-C12:0) | H2O + 1,2-didodecanoyl-sn-glycerol 3-phosphate -> 1,2-Diacyl-sn-glycerol (didodecanoyl, n-C12:0) + Phosphate | periplasm | - | - | -
Phospholipase A1 (phosphatidylglycerol, n-C12:0) (periplasm) | H2O + Phosphatidylglycerol (didodecanoyl, n-C12:0) -> 2-Acyl-sn-glycero-3-phosphoglycerol (n-C12:0) + Dodecanoate (n-C12:0) + H+ | periplasm | - | - | -
Cardiolipin synthase (periplasmic, n-C14:0) | 2 Phosphatidylglycerol (ditetradecanoyl, n-C14:0) <-> Cardiolipin (tetratetradecanoyl, n-C14:0) + Glycerol | periplasm | - | k141_182_15 or k141_97_18 | -
Cardiolipin hydrolase (periplasm, n-C14:0) | Cardiolipin (tetratetradecanoyl, n-C14:0) + H2O -> H+ + 1,2-ditetradecanoyl-sn-glycerol 3-phosphate + Phosphatidylglycerol (ditetradecanoyl, n-C14:0) | periplasm | - | - | -
Phosphatidate phosphatase (periplasmic, n-C14:0) | H2O + 1,2-ditetradecanoyl-sn-glycerol 3-phosphate -> 1,2-Diacyl-sn-glycerol (ditetradecanoyl, n-C14:0) + Phosphate | periplasm | - | - | -
Cardiolipin synthase (periplasmic, n-C14:1) | 2 Phosphatidylglycerol (ditetradec-7-enoyl, n-C14:1) <-> Cardiolipin (tetratetradec-7-enoyl, n-C14:1) + Glycerol | periplasm | - | k141_182_15 or k141_97_18 | -
Cardiolipin hydrolase (periplasm, n-C14:1) | Cardiolipin (tetratetradec-7-enoyl, n-C14:1) + H2O -> H+ + 1,2-ditetradec-7-enoyl-sn-glycerol 3-phosphate + Phosphatidylglycerol (ditetradec-7-enoyl, n-C14:1) | periplasm | - | - | -
Phosphatidate phosphatase (periplasmic, n-C14:1) | H2O + 1,2-ditetradec-7-enoyl-sn-glycerol 3-phosphate -> 1,2-Diacyl-sn-glycerol (ditetradec-7-enoyl, n-C14:1) + Phosphate | periplasm | - | - | -
Phospholipase A1 (phosphatidylglycerol, n-C14:1) (periplasm) | H2O + Phosphatidylglycerol (ditetradec-7-enoyl, n-C14:1) -> 2-Acyl-sn-glycero-3-phosphoglycerol (n-C14:1) + H+ + Tetradecenoate (n-C14:1) | periplasm | - | - | -
Cardiolipin synthase (periplasmic, n-C16:0) | 2 Phosphatidylglycerol (dihexadecanoyl, n-C16:0) <-> Cardiolipin (tetrahexadecanoyl, n-C16:0) + Glycerol | periplasm | - | k141_182_15 or k141_97_18 | -
Cardiolipin hydrolase (periplasm, n-C16:0) | Cardiolipin (tetrahexadecanoyl, n-C16:0) + H2O -> H+ + 1,2-dihexadecanoyl-sn-glycerol 3-phosphate + Phosphatidylglycerol (dihexadecanoyl, n-C16:0) | periplasm | - | - | -
Phosphatidate phosphatase (periplasmic, n-C16:0) | H2O + 1,2-dihexadecanoyl-sn-glycerol 3-phosphate -> 1,2-Diacyl-sn-glycerol (dihexadecanoyl, n-C16:0) + Phosphate | periplasm | 3.1.3.4 | - | -
Phospholipase A1 (phosphatidylglycerol, n-C16:0) (periplasm) | H2O + Phosphatidylglycerol (dihexadecanoyl, n-C16:0) -> 2-Acyl-sn-glycero-3-phosphoglycerol (n-C16:0) + H+ + Hexadecanoate (n-C16:0) | periplasm | - | - | -
Cardiolipin synthase (periplasmic, n-C16:1) | 2 Phosphatidylglycerol (dihexadec-9-enoyl, n-C16:1) <-> Cardiolipin (tetrahexadec-9-enoyl, n-C16:1) + Glycerol | periplasm | - | k141_182_15 or k141_97_18 | -
Cardiolipin hydrolase (periplasm, n-C16:1) | Cardiolipin (tetrahexadec-9-enoyl, n-C16:1) + H2O -> H+ + 1,2-dihexadec-9-enoyl-sn-glycerol 3-phosphate + Phosphatidylglycerol (dihexadec-9-enoyl, n-C16:1) | periplasm | - | - | -
Phosphatidate phosphatase (periplasmic, n-C16:1) | H2O + 1,2-dihexadec-9-enoyl-sn-glycerol 3-phosphate -> 1,2-Diacyl-sn-glycerol (dihexadec-9-enoyl, n-C16:1) + Phosphate | periplasm | - | - | -
Phospholipase A1 (phosphatidylglycerol, n-C16:1) (periplasm) | H2O + Phosphatidylglycerol (dihexadec-9-enoyl, n-C16:1) -> 2-Acyl-sn-glycero-3-phosphoglycerol (n-C16:1) + H+ + Hexadecenoate (n-C16:1) | periplasm | - | - | -
Cardiolipin synthase (periplasmic, n-C18:0) | 2 Phosphatidylglycerol (dioctadecanoyl, n-C18:0) <-> Cardiolipin (tetraoctadecanoyl, n-C18:0) + Glycerol | periplasm | - | k141_182_15 or k141_97_18 | -
Cardiolipin hydrolase (periplasm, n-C18:0) | Cardiolipin (tetraoctadecanoyl, n-C18:0) + H2O -> H+ + 1,2-dioctadecanoyl-sn-glycerol 3-phosphate + Phosphatidylglycerol (dioctadecanoyl, n-C18:0) | periplasm | - | - | -
Phosphatidate phosphatase (periplasmic, n-C18:0) | H2O + 1,2-dioctadecanoyl-sn-glycerol 3-phosphate -> 1,2-Diacyl-sn-glycerol (dioctadecanoyl, n-C18:0) + Phosphate | periplasm | - | - | -
Cardiolipin synthase (periplasmic, n-C18:1) | 2 Phosphatidylglycerol (dioctadec-11-enoyl, n-C18:1) <-> Cardiolipin (tetraoctadec-11-enoyl, n-C18:1) + Glycerol | periplasm | - | k141_182_15 or k141_97_18 | -
Cardiolipin hydrolase (periplasm, n-C18:1) | Cardiolipin (tetraoctadec-11-enoyl, n-C18:1) + H2O -> H+ + 1,2-dioctadec-11-enoyl-sn-glycerol 3-phosphate + Phosphatidylglycerol (dioctadec-11-enoyl, n-C18:1) | periplasm | - | - | -
Phosphatidate phosphatase (periplasmic, n-C18:1) | H2O + 1,2-dioctadec-11-enoyl-sn-glycerol 3-phosphate -> 1,2-Diacyl-sn-glycerol (dioctadec-11-enoyl, n-C18:1) + Phosphate | periplasm | - | - | -
Phospholipase A1 (phosphatidylglycerol, n-C18:1) (periplasm) | H2O + Phosphatidylglycerol (dioctadec-11-enoyl, n-C18:1) -> 2-Acyl-sn-glycero-3-phosphoglycerol (n-C18:1) + H+ + Octadecenoate (n-C18:1) | periplasm | - | - | -
Phosphatidylglycerol phosphate phosphatase (periplasm, n-C14:0) | H2O + Phosphatidylglycerophosphate (ditetradecanoyl, n-C14:0) -> Phosphatidylglycerol (ditetradecanoyl, n-C14:0) + Phosphate | periplasm | - | k141_111_139 | -
Phosphatidylglycerol phosphate phosphatase (periplasm, n-C14:1) | H2O + Phosphatidylglycerophosphate (ditetradec-7-enoyl, n-C14:1) -> Phosphatidylglycerol (ditetradec-7-enoyl, n-C14:1) + Phosphate | periplasm | - | k141_111_139 | -
Phosphatidylglycerol phosphate phosphatase (periplasm, n-C16:0) | H2O + Phosphatidylglycerophosphate (dihexadecanoyl, n-C16:0) -> Phosphatidylglycerol (dihexadecanoyl, n-C16:0) + Phosphate | periplasm | 3.1.3.27 | k141_111_139 | -
Phosphatidylglycerol phosphate phosphatase (periplasm, n-C16:1) | H2O + Phosphatidylglycerophosphate (dihexadec-9-enoyl, n-C16:1) -> Phosphatidylglycerol (dihexadec-9-enoyl, n-C16:1) + Phosphate | periplasm | 3.1.3.27 | k141_111_139 | -
Phosphatidylglycerol phosphate phosphatase (periplasm, n-C18:0) | H2O + Phosphatidylglycerophosphate (dioctadecanoyl, n-C18:0) -> Phosphatidylglycerol (dioctadecanoyl, n-C18:0) + Phosphate | periplasm | 3.1.3.27 | k141_111_139 | -
Phosphatidylglycerol phosphate phosphatase (periplasm, n-C18:1) | H2O + Phosphatidylglycerophosphate (dioctadec-11-enoyl, n-C18:1) -> Phosphatidylglycerol (dioctadec-11-enoyl, n-C18:1) + Phosphate | periplasm | 3.1.3.27 | k141_111_139 | -
Phospholipase A1 (phosphatidylethanolamine, n-C12:0) (periplasm) | H2O + Phosphatidylethanolamine (didodecanoyl, n-C12:0) -> 2-Acyl-sn-glycero-3-phosphoethanolamine (n-C12:0) + Dodecanoate (n-C12:0) + H+ | periplasm | - | - | -
Phospholipase A1 (phosphatidylethanolamine, n-C14:0) (periplasm) | H2O + Phosphatidylethanolamine (ditetradecanoyl, n-C14:0) -> 2-Acyl-sn-glycero-3-phosphoethanolamine (n-C14:0) + H+ + Tetradecanoate (n-C14:0) | periplasm | - | - | -
Phospholipase A1 (phosphatidylethanolamine, n-C14:1) (periplasm) | H2O + Phosphatidylethanolamine (ditetradec-7-enoyl, n-C14:1) -> 2-Acyl-sn-glycero-3-phosphoethanolamine (n-C14:1) + H+ + Tetradecenoate (n-C14:1) | periplasm | - | - | -
Phospholipase A1 (phosphatidylethanolamine, n-C16:1) (periplasm) | H2O + Phosphatidylethanolamine (dihexadec-9enoyl, n-C16:1) -> 2-Acyl-sn-glycero-3-phosphoethanolamine (n-C16:1) + H+ + Hexadecenoate (n-C16:1) | periplasm | - | - | -
Phospholipase A1 (phosphatidylethanolamine, n-C18:0) (periplasm) | H2O + Phosphatidylethanolamine (dioctadecanoyl, n-C18:0) -> 2-Acyl-sn-glycero-3-phosphoethanolamine (n-C18:0) + H+ + Octadecanoate (n-C18:0) | periplasm | 3.1.1.32 | - | -
Phospholipase A1 (phosphatidylethanolamine, n-C18:1) (periplasm) | H2O + Phosphatidylethanolamine (dioctadec-11-enoyl, n-C18:1) -> 2-Acyl-sn-glycero-3-phosphoethanolamine (n-C18:1) + H+ + Octadecenoate (n-C18:1) | periplasm | - | - | -

Genes: k141_130_193, k141_135_2, k141_91_26, k141_127_10, k141_182_15, k141_97_18, k141_105_58, k141_33_19, k141_174_74, k141_126_8, k141_127_47, k141_163_8, k141_77_26, k141_111_139, k141_111_137, k141_130_130, k141_130_129

Subsystem: Glycerophospholipid metabolism